# Nitrogen cycle - Rhodoferax sp. BAB1
KEGG pathway rhob01310
Organism: Rhodoferax sp. BAB1 (Prokaryotes > Bacteria > Betaproteobacteria > Rhodoferax)
The steps and any description are KEGG's general ones. This genome's genes are matched to them by orthology.
Only part of this genome's gene assignments is listed here.
Class: Pathway map

This map is essentially the same as map00910 Nitrogen metabolism, but an emphasis here is how chemical compounds are transformed as a biogeochemical cycle and how different microorganisms are involved in specific transformation processes represented by KEGG module M numbers. They include: nitrogen fixation of converting atmospheric nitrogen to ammonia by diazotrophs, such as Rhizobium and Klebsiella, nitrification or oxidation of ammonia to nitrite and nitrate by denitrifying bacteria, such as Nitrosospira, denitrification or reduction of nitrate ultimately to molecular nitrogen by denitrifying bacteria, such as Pseudomonas, dissimilatory nitrate reduction from nitrate to ammonia by many bacteria including Enterobacteria, and annamox or anaerobic ammonium oxidation for conversion of nitrite and ammonium ion directly to molecular nitrogen by certain Planctomycetota. In the nitrogen cycle, eukaryotes are involved only in the energy-consuming assimilatory nitrate reduction. More details of organism groups responsible for each transformation step can be viewed from Taxonomy mapping.

## Assimilatory nitrate reduction, nitrate => ammonia (module M00531, complete in this genome)
Step 1: Nitrate => Nitrite. Nitrite + Acceptor + H2O <=> Nitrate + Reduced acceptor (R00798, EC 1.7.99.-). Catalysed by nitrate reductase / nitrite oxidoreductase, beta subunit: narH (HTY51_03075); assimilatory nitrate reductase catalytic subunit: HTY51_10790; nitrate reductase gamma subunit: narI (HTY51_03065).
Step 2: Nitrite => Ammonia. Ammonia + 3 NAD+ + 2 H2O <=> Nitrite + 3 NADH + 3 H+ (R00787, EC 1.7.1.4). Catalysed by nitrite reductase [NAD(P)H] small subunit: nirD (HTY51_10785). Alternatively: Ammonia + 3 NADP+ + 2 H2O <=> Nitrite + 3 NADPH + 3 H+ (R00789, EC 1.7.1.4). Catalysed by nitrite reductase [NAD(P)H] small subunit: nirD.

## Further reactions
  Nitrate => Nitrite. Nitrate + Hydroquinone <=> Nitrite + Quinone + H2O (R09497, EC 1.7.5.1). Catalysed by nitrate reductase / nitrite oxidoreductase, beta subunit: narH; nitrate reductase gamma subunit: narI.

## Modules complete in this genome
  Assimilatory nitrate reduction, nitrate => ammonia (M00531)
